Folate biosynthesis in an organism or community that the file does not name
Subsystem of Slophii42_110 (maureencarey/paradigm), a genome-scale metabolic model of an organism or community that the file does not name. It holds 3 reactions and 1 gene.
The model file names no subsystems; reactions are grouped by the subsystem or pathway that their identifiers have in BiGG, VMH, KEGG or MetaCyc, so a group may be only a fragment of its pathway.

- Folate + H+ + NADH → 7,8-Dihydrofolate + NAD+ in the cytoplasm. Dihydrofolate:NAD+ oxidoreductase (EC 1.5.1.3), encoded by SLOPH_1953-t26_1-p1. KEGG R02235; MetaNetX MNXR97399.
- Folate + 2 H+ + 2 NADH → 2 NAD+ + 5,6,7,8-Tetrahydrofolate in the cytoplasm. 5,6,7,8-Tetrahydrofolate:NAD+ oxidoreductase (EC 1.5.1.3), encoded by SLOPH_1953-t26_1-p1. KEGG R00937; MetaNetX MNXR104809.
- Folate + 2 H+ + 2 NADPH → 2 NADP+ + 5,6,7,8-Tetrahydrofolate in the cytoplasm. 5,6,7,8-Tetrahydrofolate:NADP+ oxidoreductase (EC 1.5.1.3), encoded by SLOPH_1953-t26_1-p1. KEGG R00940; MetaNetX MNXR104810.